52226.0 (lanl/friendlyNets): Pantothenate and CoA biosynthesis
Organism: Mitsuokella multacida
12 reactions and 8 genes.
The model file names no subsystems; reactions are grouped by the subsystem or pathway that their identifiers have in BiGG, VMH, KEGG or MetaCyc, so a group may be only a fragment of its pathway.

1. CoA:apo-[acyl-carrier-protein] pantetheinephosphotransferase, EC 2.7.8.-, 2.7.8.7
   apo-ACP + CoA <-> Adenosine 3-5-bisphosphate + ACP  (cytosol)
   Genes: WP_118174634.1

2. ATP:pantothenate 4'-phosphotransferase, EC 2.7.1.33
   ATP + PAN -> ADP + H+ + 4-phosphopantothenate  (cytosol)
   Genes: WP_118175516.1

3. (R)-4'-Phosphopantothenate:L-cysteine ligase, EC 6.3.2.5
   CTP + L-Cysteine + 4-phosphopantothenate -> (R)-4'-Phosphopantothenoyl-L-cysteine + PPi + CMP + 2 H+  (cytosol)
   Genes: WP_270348034.1

4. N-[(R)-4'-Phosphopantothenoyl]-L-cysteine carboxy-lyase, EC 4.1.1.36
   H+ + (R)-4'-Phosphopantothenoyl-L-cysteine -> CO2 + Phosphopantetheine  (cytosol)
   Genes: WP_270348034.1

5. ATP:pantetheine-4'-phosphate adenylyltransferase, EC 2.7.7.3
   Phosphopantetheine + ATP -> PPi + Dephospho-CoA  (cytosol)
   Genes: WP_118176677.1

6. ATP:dephospho-CoA 3'-phosphotransferase, EC 2.7.1.24
   Dephospho-CoA + ATP -> ADP + CoA + H+  (cytosol)
   Genes: WP_118174594.1

7. (R)-4'-Phosphopantothenate:L-cysteine ligase, EC 6.3.2.5, 6.3.2.51
   ATP + L-Cysteine + 4-phosphopantothenate -> PPi + AMP + 2 H+ + (R)-4'-Phosphopantothenoyl-L-cysteine  (cytosol)
   Genes: WP_270348034.1

8. ATP:pantothenate 4'-phosphotransferase, EC 2.7.1.33
   N-Pantothenoylcysteine + ATP -> ADP + H+ + (R)-4'-Phosphopantothenoyl-L-cysteine  (cytosol)
   Genes: WP_118175516.1

9. (R)-Pantoate:NADP+ 2-oxidoreductase, EC 1.1.1.169
   Pantoate + NADP <-> 2-Dehydropantoate + NADPH + H+  (cytosol)
   Genes: WP_118175236.1

10. ATP:pantothenate 4'-phosphotransferase, EC 2.7.1.33, 2.7.1.34
   Pantetheine + ATP -> ADP + H+ + Phosphopantetheine  (cytosol)
   Genes: WP_118175516.1

11. 2,3-Dihydroxy-3-methylbutanoate:NADP+ oxidoreductase (isomerizing), EC 1.1.1.86
   ALCTT + NADPH + H+ <-> NADP + 2,3-Dihydroxy-isovalerate  (cytosol)
   Genes: WP_005839149.1

12. 2,3-Dihydroxy-3-methylbutanoate hydro-lyase, EC 4.2.1.9
   2,3-Dihydroxy-isovalerate -> 3-Methyl-2-oxobutanoate + H2O  (cytosol)
   Genes: WP_118174406.1

Genes: WP_270348034.1, WP_118174406.1, WP_118174594.1, WP_118176677.1, WP_118174634.1, WP_118175516.1, WP_118175236.1, WP_005839149.1